Reactions with no subsystem in an organism or community that the file does not name (part 3 of 3)
Subsystem of Model Exported from COBRA Toolbox (duartetorreserick/Genome-scale_metabolic_reconstruction), a genome-scale metabolic model of an organism or community that the file does not name. It holds 317 reactions and 411 genes.

222. 3.1.3.46-RXN (_3.1.3.46-RXN)
   H2O + beta-D-fructose 2,6-bisphosphate => phosphate + beta-D-fructofuranose 6-phosphate  (cytosol)
   Genes: G_PHVUL.008G259400 [PHVUL.008G259400] or G_PHVUL.006G069900 [PHVUL.006G069900]
   Rhea 17290; KEGG R00763

223. RXN-17120, EC 2.1.1.320
   a [protein]-L-arginine + 2 S-adenosyl-L-methionine => 2 S-adenosyl-L-homocysteine + 2 H+ + a [protein]-Nomega,N'omega-dimethyl-L-arginine  (cytosol)
   Genes: G_PHVUL.006G006200 [PHVUL.006G006200] or G_PHVUL.011G027550 [PHVUL.011G027550] or G_PHVUL.009G099900 [PHVUL.009G099900]

224. aconitate hydratase, putative / citrate hydro-lyase/aconitase, putative (RXN-14047), EC 4.2.1.3
   citrate <=> D-threo-isocitrate  (cytosol)
   Genes: G_PHVUL.002G105000 [PHVUL.002G105000] or G_PHVUL.011G103700 [PHVUL.011G103700] or G_PHVUL.005G115100 [PHVUL.005G115100]
   Rhea 10339; KEGG R01324

225. ADPRibase-Mn (RXN-9614), EC 3.6.1.53
   H2O + CDP-choline => 2 H+ + phosphocholine + CMP  (cytosol)
   Genes: G_PHVUL.003G223562 [PHVUL.003G223562] or G_PHVUL.003G086900 [PHVUL.003G086900] or G_PHVUL.003G206000 [PHVUL.003G206000] or G_PHVUL.009G172700 [PHVUL.009G172700] or G_PHVUL.009G172800 [PHVUL.009G172800] or G_PHVUL.009G172900 [PHVUL.009G172900] or G_PHVUL.008G288700 [PHVUL.008G288700] or G_PHVUL.004G085676 [PHVUL.004G085676] or G_PHVUL.006G139300 [PHVUL.006G139300] or G_PHVUL.006G057600 [PHVUL.006G057600] or G_PHVUL.002G055900 [PHVUL.002G055900]
   Rhea 32487; KEGG R09538

226. RXN66-318-CPD-4702/NADP//CPD-4581/CARBON-DIOXIDE/NADPH.45.
   NADP+ + 4alpha-carboxy-5alpha-cholesta-8,24-dien-3beta-ol <=> NADPH + CO2 + zymosterone  (cytosol)
   Genes: G_PHVUL.001G000700 [PHVUL.001G000700] or G_PHVUL.011G053200 [PHVUL.011G053200] or G_PHVUL.009G084200 [PHVUL.009G084200]

227. RXN66-318-CPD-4702/NAD//CPD-4581/CARBON-DIOXIDE/NADH.43.
   NAD+ + 4alpha-carboxy-5alpha-cholesta-8,24-dien-3beta-ol <=> NADH + CO2 + zymosterone  (cytosol)
   Genes: G_PHVUL.001G000700 [PHVUL.001G000700] or G_PHVUL.011G053200 [PHVUL.011G053200] or G_PHVUL.009G084200 [PHVUL.009G084200]

228. HOMOSERDEHYDROG-RXN-HOMO-SER/NADP//L-ASPARTATE-SEMIALDEHYDE/NADPH/PROTON.53.
   H+ + NADPH + L-aspartate 4-semialdehyde => NADP+ + L-homoserine  (cytosol)
   Genes: G_PHVUL.011G012000 [PHVUL.011G012000] or G_PHVUL.L003537 [PHVUL.L003537] or G_PHVUL.001G265600 [PHVUL.001G265600]

229. CONIFERIN-BETA-GLUCOSIDASE-RXN-CPD-1777/WATER//CONIFERYL-ALCOHOL/GLC.38.
   H2O + coniferin => coniferyl alcohol + beta-D-glucopyranose  (cytosol)

230. RXN-7763-CPD-7025/DATP//PHYTYL-PYROPHOSPHATE/DADP.41.
   dATP + phytyl monophosphate => phytyl diphosphate + dADP  (cytosol)

231. 1TRANSKETO-RXN-D-SEDOHEPTULOSE-7-P/GAP//CPD-15895/XYLULOSE-5-PHOSPHATE.56. (_1TRANSKETO-RXN-D-SEDOHEPTULOSE-7-P/GAP//CPD-15895/XYLULOSE-5-PHOSPHATE.56.)
   D-sedoheptulose 7-phosphate + D-glyceraldehyde 3-phosphate <=> aldehydo-D-ribose 5-phosphate + D-xylulose 5-phosphate  (cytosol)
   Genes: G_PHVUL.003G037400 [PHVUL.003G037400] or G_PHVUL.007G006600 [PHVUL.007G006600]

232. RIB5PISOM-RXN-CPD-15895//RIBULOSE-5P.23.
   aldehydo-D-ribose 5-phosphate <=> D-ribulose 5-phosphate  (cytosol)
   Genes: G_PHVUL.007G036500 [PHVUL.007G036500] or G_PHVUL.006G099800 [PHVUL.006G099800] or G_PHVUL.006G122300 [PHVUL.006G122300] or G_PHVUL.006G100600 [PHVUL.006G100600] or G_PHVUL.002G234600 [PHVUL.002G234600]

233. PRPPSYN-RXN-CPD-15895/ATP//PRPP/AMP/PROTON.31.
   ATP + aldehydo-D-ribose 5-phosphate => H+ + AMP + 5-phospho-alpha-D-ribose 1-diphosphate  (cytosol)
   Genes: G_PHVUL.010G040300 [PHVUL.010G040300] or G_PHVUL.003G228800 [PHVUL.003G228800] or G_PHVUL.006G033400 [PHVUL.006G033400] or G_PHVUL.002G150900 [PHVUL.002G150900]

234. ADH (RXN-12448), EC 1.1.1.1
   NAD+ + a secondary alcohol <=> H+ + NADH + a ketone  (cytosol)
   Genes: G_PHVUL.009G149500 [PHVUL.009G149500] or G_PHVUL.009G134700 [PHVUL.009G134700] or G_PHVUL.011G018000 [PHVUL.011G018000] or G_PHVUL.L002337 [PHVUL.L002337] or G_PHVUL.008G104700 [PHVUL.008G104700] or G_PHVUL.008G207700 [PHVUL.008G207700] or G_PHVUL.008G207800 [PHVUL.008G207800] or G_PHVUL.008G207900 [PHVUL.008G207900] or G_PHVUL.004G136700 [PHVUL.004G136700] or G_PHVUL.007G154200 [PHVUL.007G154200] or G_PHVUL.001G064000 [PHVUL.001G064000] or G_PHVUL.001G067300 [PHVUL.001G067300] or G_PHVUL.001G167100 [PHVUL.001G167100] or G_PHVUL.006G222201 [PHVUL.006G222201]
   Rhea 10743; KEGG R00624

235. ALR3 (CARBONYL-REDUCTASE-NADPH-RXN), EC 1.1.1.184
   NADP+ + a secondary alcohol <=> H+ + NADPH + a ketone  (cytosol)
   Genes: G_PHVUL.008G052300 [PHVUL.008G052300] or G_PHVUL.006G123300 [PHVUL.006G123300]
   Rhea 19257; KEGG R03557

236. ACYL-COA-HYDROLASE-RXN-2-METHYL-ACETO-ACETYL-COA/WATER//2-KETO-ISOVALERATE/CO-A/PROTON.64.
   H2O + 2-methylacetoacetyl-CoA => H+ + CoA + 3-methyl-2-oxobutanoate  (cytosol)
   Genes: G_PHVUL.010G098200 [PHVUL.010G098200] or G_PHVUL.010G093700 [PHVUL.010G093700] or G_PHVUL.010G148100 [PHVUL.010G148100] or G_PHVUL.003G058900 [PHVUL.003G058900] or G_PHVUL.009G160000 [PHVUL.009G160000] or G_PHVUL.008G263600 [PHVUL.008G263600] or G_PHVUL.008G073300 [PHVUL.008G073300] or G_PHVUL.008G065700 [PHVUL.008G065700] or G_PHVUL.008G050200 [PHVUL.008G050200]

237. RXN-14815, EC 5.1.3.-
   alpha-D-mannopyranose 6-phosphate <=> beta-D-mannopyranose 6-phosphate  (cytosol)
   Genes: G_PHVUL.010G163100 [PHVUL.010G163100] or G_PHVUL.003G143300 [PHVUL.003G143300] or G_PHVUL.009G238300 [PHVUL.009G238300] or G_PHVUL.004G005300 [PHVUL.004G005300] or G_PHVUL.006G109800 [PHVUL.006G109800] or G_PHVUL.002G295500 [PHVUL.002G295500] or G_PHVUL.002G031900 [PHVUL.002G031900] or G_PHVUL.002G162300 [PHVUL.002G162300]

238. PHOSMANMUT-RXN-MANNOSE-1P//CPD-15711.22.
   beta-D-mannopyranose 6-phosphate => alpha-D-mannose 1-phosphate  (cytosol)
   Genes: G_PHVUL.008G068100 [PHVUL.008G068100] or G_PHVUL.007G094900 [PHVUL.007G094900] or G_PHVUL.002G096000 [PHVUL.002G096000]

239. RXN-11026-STEAROYL-COA/OXYGEN-MOLECULE//CPD-10262/HYDROGEN-PEROXIDE.58.
   stearoyl-CoA + oxygen => hydrogen peroxide + (2E)-octadec-2-enoyl-CoA  (cytosol)
   Genes: G_PHVUL.010G076000 [PHVUL.010G076000] or G_PHVUL.003G222800 [PHVUL.003G222800] or G_PHVUL.009G116400 [PHVUL.009G116400] or G_PHVUL.011G116000 [PHVUL.011G116000] or G_PHVUL.004G026801 [PHVUL.004G026801] or G_PHVUL.006G061950 [PHVUL.006G061950] or G_PHVUL.002G056700 [PHVUL.002G056700] or G_PHVUL.002G254300 [PHVUL.002G254300] or G_PHVUL.002G254200 [PHVUL.002G254200]

240. ENOYL-COA-HYDRAT-RXN-POLYMER-INST-L-3-HYDROXYACYL-COA-C14-H28//CPD-10262/WATER.58.
   H2O + (2E)-octadec-2-enoyl-CoA => POLYMER-INST-L-3-HYDROXYACYL-COA-C14-H28  (cytosol)
   Genes: G_PHVUL.003G096400 [PHVUL.003G096400] or G_PHVUL.003G096500 [PHVUL.003G096500] or G_PHVUL.004G164800 [PHVUL.004G164800]

241. OHACYL-COA-DEHYDROG-RXN-POLYMER-INST-L-3-HYDROXYACYL-COA-C14-H28/NAD//POLYMER-INST-3-KETOACYL-COA-C14-H28/NADH/PROTON.94.
   NAD+ + POLYMER-INST-L-3-HYDROXYACYL-COA-C14-H28 => H+ + NADH + POLYMER-INST-3-KETOACYL-COA-C14-H28  (cytosol)
   Genes: G_PHVUL.003G096400 [PHVUL.003G096400] or G_PHVUL.003G096500 [PHVUL.003G096500] or G_PHVUL.004G164800 [PHVUL.004G164800]

242. KETOACYLCOATHIOL-RXN-PALMITYL-COA/ACETYL-COA//POLYMER-INST-3-KETOACYL-COA-C14-H28/CO-A.66.
   CoA + POLYMER-INST-3-KETOACYL-COA-C14-H28 => acetyl-CoA + palmitoyl-CoA  (cytosol)
   Genes: G_PHVUL.007G236600 [PHVUL.007G236600] or G_PHVUL.003G011600 [PHVUL.003G011600]

243. RXN-11026-PALMITYL-COA/OXYGEN-MOLECULE//CPD0-2117/HYDROGEN-PEROXIDE.58.
   palmitoyl-CoA + oxygen => hydrogen peroxide + (2E)-hexadecenoyl-CoA  (cytosol)
   Genes: G_PHVUL.010G076000 [PHVUL.010G076000] or G_PHVUL.003G222800 [PHVUL.003G222800] or G_PHVUL.009G116400 [PHVUL.009G116400] or G_PHVUL.011G116000 [PHVUL.011G116000] or G_PHVUL.004G026801 [PHVUL.004G026801] or G_PHVUL.006G061950 [PHVUL.006G061950] or G_PHVUL.002G056700 [PHVUL.002G056700] or G_PHVUL.002G254300 [PHVUL.002G254300] or G_PHVUL.002G254200 [PHVUL.002G254200]

244. ENOYL-COA-HYDRAT-RXN-POLYMER-INST-L-3-HYDROXYACYL-COA-C12-H24//CPD0-2117/WATER.58.
   H2O + (2E)-hexadecenoyl-CoA => POLYMER-INST-L-3-HYDROXYACYL-COA-C12-H24  (cytosol)
   Genes: G_PHVUL.003G096400 [PHVUL.003G096400] or G_PHVUL.003G096500 [PHVUL.003G096500] or G_PHVUL.004G164800 [PHVUL.004G164800]

245. OHACYL-COA-DEHYDROG-RXN-POLYMER-INST-L-3-HYDROXYACYL-COA-C12-H24/NAD//POLYMER-INST-3-KETOACYL-COA-C12-H24/NADH/PROTON.94.
   NAD+ + POLYMER-INST-L-3-HYDROXYACYL-COA-C12-H24 => H+ + NADH + POLYMER-INST-3-KETOACYL-COA-C12-H24  (cytosol)
   Genes: G_PHVUL.003G096400 [PHVUL.003G096400] or G_PHVUL.003G096500 [PHVUL.003G096500] or G_PHVUL.004G164800 [PHVUL.004G164800]

246. KETOACYLCOATHIOL-RXN-POLYMER-INST-Saturated-Fatty-Acyl-CoA-C10-H20/ACETYL-COA//POLYMER-INST-3-KETOACYL-COA-C12-H24/CO-A.99.
   CoA + POLYMER-INST-3-KETOACYL-COA-C12-H24 => acetyl-CoA + POLYMER-INST-Saturated-Fatty-Acyl-CoA-C10-H20  (cytosol)
   Genes: G_PHVUL.007G236600 [PHVUL.007G236600] or G_PHVUL.003G011600 [PHVUL.003G011600]

247. RXN-11026-POLYMER-INST-Saturated-Fatty-Acyl-CoA-C10-H20/OXYGEN-MOLECULE//POLYMER-INST-TRANS-D2-ENOYL-COA-C10-H20/HYDROGEN-PEROXIDE.121.
   oxygen + POLYMER-INST-Saturated-Fatty-Acyl-CoA-C10-H20 => hydrogen peroxide + POLYMER-INST-TRANS-D2-ENOYL-COA-C10-H20  (cytosol)
   Genes: G_PHVUL.010G076000 [PHVUL.010G076000] or G_PHVUL.003G222800 [PHVUL.003G222800] or G_PHVUL.009G116400 [PHVUL.009G116400] or G_PHVUL.011G116000 [PHVUL.011G116000] or G_PHVUL.004G026801 [PHVUL.004G026801] or G_PHVUL.006G061950 [PHVUL.006G061950] or G_PHVUL.002G056700 [PHVUL.002G056700] or G_PHVUL.002G254300 [PHVUL.002G254300] or G_PHVUL.002G254200 [PHVUL.002G254200]

248. ENOYL-COA-HYDRAT-RXN-POLYMER-INST-L-3-HYDROXYACYL-COA-C10-H20//POLYMER-INST-TRANS-D2-ENOYL-COA-C10-H20/WATER.88.
   H2O + POLYMER-INST-TRANS-D2-ENOYL-COA-C10-H20 => POLYMER-INST-L-3-HYDROXYACYL-COA-C10-H20  (cytosol)
   Genes: G_PHVUL.003G096400 [PHVUL.003G096400] or G_PHVUL.003G096500 [PHVUL.003G096500] or G_PHVUL.004G164800 [PHVUL.004G164800]

249. OHACYL-COA-DEHYDROG-RXN-POLYMER-INST-L-3-HYDROXYACYL-COA-C10-H20/NAD//POLYMER-INST-3-KETOACYL-COA-C10-H20/NADH/PROTON.94.
   NAD+ + POLYMER-INST-L-3-HYDROXYACYL-COA-C10-H20 => H+ + NADH + POLYMER-INST-3-KETOACYL-COA-C10-H20  (cytosol)
   Genes: G_PHVUL.003G096400 [PHVUL.003G096400] or G_PHVUL.003G096500 [PHVUL.003G096500] or G_PHVUL.004G164800 [PHVUL.004G164800]

250. KETOACYLCOATHIOL-RXN-LAUROYLCOA-CPD/ACETYL-COA//POLYMER-INST-3-KETOACYL-COA-C10-H20/CO-A.68.
   CoA + POLYMER-INST-3-KETOACYL-COA-C10-H20 => acetyl-CoA + lauroyl-CoA  (cytosol)
   Genes: G_PHVUL.007G236600 [PHVUL.007G236600] or G_PHVUL.003G011600 [PHVUL.003G011600]

251. RXN-11026-LAUROYLCOA-CPD/OXYGEN-MOLECULE//POLYMER-INST-TRANS-D2-ENOYL-COA-C8-H16/HYDROGEN-PEROXIDE.89.
   oxygen + lauroyl-CoA => hydrogen peroxide + POLYMER-INST-TRANS-D2-ENOYL-COA-C8-H16  (cytosol)
   Genes: G_PHVUL.010G076000 [PHVUL.010G076000] or G_PHVUL.003G222800 [PHVUL.003G222800] or G_PHVUL.009G116400 [PHVUL.009G116400] or G_PHVUL.011G116000 [PHVUL.011G116000] or G_PHVUL.004G026801 [PHVUL.004G026801] or G_PHVUL.006G061950 [PHVUL.006G061950] or G_PHVUL.002G056700 [PHVUL.002G056700] or G_PHVUL.002G254300 [PHVUL.002G254300] or G_PHVUL.002G254200 [PHVUL.002G254200]

252. ENOYL-COA-HYDRAT-RXN-POLYMER-INST-L-3-HYDROXYACYL-COA-C8-H16//POLYMER-INST-TRANS-D2-ENOYL-COA-C8-H16/WATER.86.
   H2O + POLYMER-INST-TRANS-D2-ENOYL-COA-C8-H16 => POLYMER-INST-L-3-HYDROXYACYL-COA-C8-H16  (cytosol)
   Genes: G_PHVUL.003G096400 [PHVUL.003G096400] or G_PHVUL.003G096500 [PHVUL.003G096500] or G_PHVUL.004G164800 [PHVUL.004G164800]

253. OHACYL-COA-DEHYDROG-RXN-POLYMER-INST-L-3-HYDROXYACYL-COA-C8-H16/NAD//POLYMER-INST-3-KETOACYL-COA-C8-H16/NADH/PROTON.92.
   NAD+ + POLYMER-INST-L-3-HYDROXYACYL-COA-C8-H16 => H+ + NADH + POLYMER-INST-3-KETOACYL-COA-C8-H16  (cytosol)
   Genes: G_PHVUL.003G096400 [PHVUL.003G096400] or G_PHVUL.003G096500 [PHVUL.003G096500] or G_PHVUL.004G164800 [PHVUL.004G164800]

254. KETOACYLCOATHIOL-RXN-CPD-10267/ACETYL-COA//POLYMER-INST-3-KETOACYL-COA-C8-H16/CO-A.62.
   CoA + POLYMER-INST-3-KETOACYL-COA-C8-H16 => acetyl-CoA + decanoyl-CoA  (cytosol)
   Genes: G_PHVUL.007G236600 [PHVUL.007G236600] or G_PHVUL.003G011600 [PHVUL.003G011600]

255. fatty-acid-CoA thioesterase (decanoate) (RXN-9628), EC 3.1.2.2
   H2O + decanoyl-CoA => H+ + CoA + decanoate  (cytosol)
   Genes: G_PHVUL.008G050200 [PHVUL.008G050200] or G_PHVUL.008G065700 [PHVUL.008G065700] or G_PHVUL.008G073300 [PHVUL.008G073300] or G_PHVUL.008G263600 [PHVUL.008G263600] or G_PHVUL.009G160000 [PHVUL.009G160000] or G_PHVUL.003G058900 [PHVUL.003G058900] or G_PHVUL.010G148100 [PHVUL.010G148100] or G_PHVUL.010G093700 [PHVUL.010G093700] or G_PHVUL.010G098200 [PHVUL.010G098200]

256. ACYLCOASYN-RXN-CPD-3617/CO-A/ATP//CPD-10267/PPI/AMP.37.
   ATP + CoA + decanoate => AMP + diphosphate + decanoyl-CoA  (cytosol)

257. RXN-11026-CPD-10267/OXYGEN-MOLECULE//POLYMER-INST-TRANS-D2-ENOYL-COA-C6-H12/HYDROGEN-PEROXIDE.84.
   oxygen + decanoyl-CoA => hydrogen peroxide + POLYMER-INST-TRANS-D2-ENOYL-COA-C6-H12  (cytosol)
   Genes: G_PHVUL.010G076000 [PHVUL.010G076000] or G_PHVUL.003G222800 [PHVUL.003G222800] or G_PHVUL.009G116400 [PHVUL.009G116400] or G_PHVUL.011G116000 [PHVUL.011G116000] or G_PHVUL.004G026801 [PHVUL.004G026801] or G_PHVUL.006G061950 [PHVUL.006G061950] or G_PHVUL.002G056700 [PHVUL.002G056700] or G_PHVUL.002G254300 [PHVUL.002G254300] or G_PHVUL.002G254200 [PHVUL.002G254200]

258. ENOYL-COA-HYDRAT-RXN-POLYMER-INST-L-3-HYDROXYACYL-COA-C6-H12//POLYMER-INST-TRANS-D2-ENOYL-COA-C6-H12/WATER.86.
   H2O + POLYMER-INST-TRANS-D2-ENOYL-COA-C6-H12 => POLYMER-INST-L-3-HYDROXYACYL-COA-C6-H12  (cytosol)
   Genes: G_PHVUL.003G096400 [PHVUL.003G096400] or G_PHVUL.003G096500 [PHVUL.003G096500] or G_PHVUL.004G164800 [PHVUL.004G164800]

259. OHACYL-COA-DEHYDROG-RXN-POLYMER-INST-L-3-HYDROXYACYL-COA-C6-H12/NAD//POLYMER-INST-3-KETOACYL-COA-C6-H12/NADH/PROTON.92.
   NAD+ + POLYMER-INST-L-3-HYDROXYACYL-COA-C6-H12 => H+ + NADH + POLYMER-INST-3-KETOACYL-COA-C6-H12  (cytosol)
   Genes: G_PHVUL.003G096400 [PHVUL.003G096400] or G_PHVUL.003G096500 [PHVUL.003G096500] or G_PHVUL.004G164800 [PHVUL.004G164800]

260. KETOACYLCOATHIOL-RXN-CPD-196/ACETYL-COA//POLYMER-INST-3-KETOACYL-COA-C6-H12/CO-A.60.
   CoA + POLYMER-INST-3-KETOACYL-COA-C6-H12 => acetyl-CoA + octanoyl-CoA  (cytosol)
   Genes: G_PHVUL.007G236600 [PHVUL.007G236600] or G_PHVUL.003G011600 [PHVUL.003G011600]

261. ACYL-COA-HYDROLASE-RXN-CPD-196/WATER//CPD-195/CO-A/PROTON.35.
   H2O + octanoyl-CoA => H+ + CoA + octanoate  (cytosol)
   Genes: G_PHVUL.010G098200 [PHVUL.010G098200] or G_PHVUL.010G093700 [PHVUL.010G093700] or G_PHVUL.010G148100 [PHVUL.010G148100] or G_PHVUL.003G058900 [PHVUL.003G058900] or G_PHVUL.009G160000 [PHVUL.009G160000] or G_PHVUL.008G263600 [PHVUL.008G263600] or G_PHVUL.008G073300 [PHVUL.008G073300] or G_PHVUL.008G065700 [PHVUL.008G065700] or G_PHVUL.008G050200 [PHVUL.008G050200]

262. acyl-[acyl-carrier-protein] synthetase  (n-C8:0) (RXN-5741), EC 6.2.1.47
   ATP + octanoate + a soluble [acyl-carrier protein] => AMP + diphosphate + an octanoyl-[acp]  (cytosol)
   Genes: G_PHVUL.003G051300 [PHVUL.003G051300] or G_PHVUL.001G265700 [PHVUL.001G265700] or G_PHVUL.011G056700 [PHVUL.011G056700] or G_PHVUL.009G058300 [PHVUL.009G058300]
   Rhea 28023

263. RXN-11026-CPD-196/OXYGEN-MOLECULE//POLYMER-INST-TRANS-D2-ENOYL-COA-C4-H8/HYDROGEN-PEROXIDE.81.
   octanoyl-CoA + oxygen => hydrogen peroxide + POLYMER-INST-TRANS-D2-ENOYL-COA-C4-H8  (cytosol)
   Genes: G_PHVUL.010G076000 [PHVUL.010G076000] or G_PHVUL.003G222800 [PHVUL.003G222800] or G_PHVUL.009G116400 [PHVUL.009G116400] or G_PHVUL.011G116000 [PHVUL.011G116000] or G_PHVUL.004G026801 [PHVUL.004G026801] or G_PHVUL.006G061950 [PHVUL.006G061950] or G_PHVUL.002G056700 [PHVUL.002G056700] or G_PHVUL.002G254300 [PHVUL.002G254300] or G_PHVUL.002G254200 [PHVUL.002G254200]

264. ENOYL-COA-HYDRAT-RXN-POLYMER-INST-L-3-HYDROXYACYL-COA-C4-H8//POLYMER-INST-TRANS-D2-ENOYL-COA-C4-H8/WATER.84.
   H2O + POLYMER-INST-TRANS-D2-ENOYL-COA-C4-H8 => POLYMER-INST-L-3-HYDROXYACYL-COA-C4-H8  (cytosol)
   Genes: G_PHVUL.003G096400 [PHVUL.003G096400] or G_PHVUL.003G096500 [PHVUL.003G096500] or G_PHVUL.004G164800 [PHVUL.004G164800]

265. OHACYL-COA-DEHYDROG-RXN-POLYMER-INST-L-3-HYDROXYACYL-COA-C4-H8/NAD//POLYMER-INST-3-KETOACYL-COA-C4-H8/NADH/PROTON.90.
   NAD+ + POLYMER-INST-L-3-HYDROXYACYL-COA-C4-H8 => H+ + NADH + POLYMER-INST-3-KETOACYL-COA-C4-H8  (cytosol)
   Genes: G_PHVUL.003G096400 [PHVUL.003G096400] or G_PHVUL.003G096500 [PHVUL.003G096500] or G_PHVUL.004G164800 [PHVUL.004G164800]

266. KETOACYLCOATHIOL-RXN-HEXANOYL-COA/ACETYL-COA//POLYMER-INST-3-KETOACYL-COA-C4-H8/CO-A.64.
   CoA + POLYMER-INST-3-KETOACYL-COA-C4-H8 => acetyl-CoA + hexanoyl-CoA  (cytosol)
   Genes: G_PHVUL.007G236600 [PHVUL.007G236600] or G_PHVUL.003G011600 [PHVUL.003G011600]

267. ACYL-COA-HYDROLASE-RXN-HEXANOYL-COA/WATER//HEXANOATE/CO-A/PROTON.42.
   H2O + hexanoyl-CoA => H+ + CoA + hexanoate  (cytosol)
   Genes: G_PHVUL.010G098200 [PHVUL.010G098200] or G_PHVUL.010G093700 [PHVUL.010G093700] or G_PHVUL.010G148100 [PHVUL.010G148100] or G_PHVUL.003G058900 [PHVUL.003G058900] or G_PHVUL.009G160000 [PHVUL.009G160000] or G_PHVUL.008G263600 [PHVUL.008G263600] or G_PHVUL.008G073300 [PHVUL.008G073300] or G_PHVUL.008G065700 [PHVUL.008G065700] or G_PHVUL.008G050200 [PHVUL.008G050200]

268. RXN-19957-HEXANOATE/ATP/CO-A//HEXANOYL-COA/AMP/PPI.41.
   ATP + CoA + hexanoate => AMP + diphosphate + hexanoyl-CoA  (cytosol)
   Genes: G_PHVUL.003G251300 [PHVUL.003G251300] or G_PHVUL.003G111400 [PHVUL.003G111400] or G_PHVUL.006G122900 [PHVUL.006G122900] or G_PHVUL.006G213700 [PHVUL.006G213700]

269. RXN-11026-HEXANOYL-COA/OXYGEN-MOLECULE//CPD0-2121/HYDROGEN-PEROXIDE.58.
   oxygen + hexanoyl-CoA => hydrogen peroxide + trans-hex-2-enoyl-CoA  (cytosol)
   Genes: G_PHVUL.010G076000 [PHVUL.010G076000] or G_PHVUL.003G222800 [PHVUL.003G222800] or G_PHVUL.009G116400 [PHVUL.009G116400] or G_PHVUL.011G116000 [PHVUL.011G116000] or G_PHVUL.004G026801 [PHVUL.004G026801] or G_PHVUL.006G061950 [PHVUL.006G061950] or G_PHVUL.002G056700 [PHVUL.002G056700] or G_PHVUL.002G254300 [PHVUL.002G254300] or G_PHVUL.002G254200 [PHVUL.002G254200]

270. TRANSENOYLCOARED-RXN-HEXANOYL-COA/NADP//CPD0-2121/NADPH/PROTON.42.
   H+ + NADPH + trans-hex-2-enoyl-CoA => NADP+ + hexanoyl-CoA  (cytosol)
   Genes: G_PHVUL.008G208700 [PHVUL.008G208700]

271. THIOESTER-RXN-HEXANOYL-COA/WATER//HEXANOATE/CO-A/PROTON.42.
   H2O + hexanoyl-CoA => H+ + CoA + hexanoate  (cytosol)
   Genes: G_PHVUL.008G050200 [PHVUL.008G050200] or G_PHVUL.008G065700 [PHVUL.008G065700] or G_PHVUL.008G073300 [PHVUL.008G073300] or G_PHVUL.008G263600 [PHVUL.008G263600] or G_PHVUL.009G160000 [PHVUL.009G160000] or G_PHVUL.003G058900 [PHVUL.003G058900] or G_PHVUL.010G148100 [PHVUL.010G148100] or G_PHVUL.010G093700 [PHVUL.010G093700] or G_PHVUL.010G098200 [PHVUL.010G098200]

272. ACYLCOASYN-RXN-HEXANOATE/CO-A/ATP//HEXANOYL-COA/PPI/AMP.41.
   ATP + CoA + hexanoate => AMP + diphosphate + hexanoyl-CoA  (cytosol)

273. THIOESTER-RXN-CPD-196/WATER//CPD-195/CO-A/PROTON.35.
   H2O + octanoyl-CoA => H+ + CoA + octanoate  (cytosol)
   Genes: G_PHVUL.008G050200 [PHVUL.008G050200] or G_PHVUL.008G065700 [PHVUL.008G065700] or G_PHVUL.008G073300 [PHVUL.008G073300] or G_PHVUL.008G263600 [PHVUL.008G263600] or G_PHVUL.009G160000 [PHVUL.009G160000] or G_PHVUL.003G058900 [PHVUL.003G058900] or G_PHVUL.010G148100 [PHVUL.010G148100] or G_PHVUL.010G093700 [PHVUL.010G093700] or G_PHVUL.010G098200 [PHVUL.010G098200]

274. RXN-19957-CPD-3617/ATP/CO-A//CPD-10267/AMP/PPI.37.
   ATP + CoA + decanoate => AMP + diphosphate + decanoyl-CoA  (cytosol)
   Genes: G_PHVUL.003G251300 [PHVUL.003G251300] or G_PHVUL.003G111400 [PHVUL.003G111400] or G_PHVUL.006G122900 [PHVUL.006G122900] or G_PHVUL.006G213700 [PHVUL.006G213700]

275. RXN-16469-CPD-3617/ACP/ATP//Decanoyl-ACPs/AMP/PPI.40.
   ATP + decanoate + a soluble [acyl-carrier protein] => AMP + diphosphate + a decanoyl-[acp]  (cytosol)
   Genes: G_PHVUL.009G058300 [PHVUL.009G058300] or G_PHVUL.011G056700 [PHVUL.011G056700]

276. OHACYL-COA-DEHYDROG-RXN-OH-HEXANOYL-COA/NAD//POLYMER-INST-3-KETOACYL-COA-C2-H4/NADH/PROTON.67.
   NAD+ + (S)-3-hydroxyhexanoyl-CoA => H+ + NADH + POLYMER-INST-3-KETOACYL-COA-C2-H4  (cytosol)
   Genes: G_PHVUL.003G096400 [PHVUL.003G096400] or G_PHVUL.003G096500 [PHVUL.003G096500] or G_PHVUL.004G164800 [PHVUL.004G164800]

277. KETOACYLCOATHIOL-RXN-BUTYRYL-COA/ACETYL-COA//POLYMER-INST-3-KETOACYL-COA-C2-H4/CO-A.63.
   CoA + POLYMER-INST-3-KETOACYL-COA-C2-H4 => acetyl-CoA + butanoyl-CoA  (cytosol)
   Genes: G_PHVUL.007G236600 [PHVUL.007G236600] or G_PHVUL.003G011600 [PHVUL.003G011600]

278. RXN-11026-BUTYRYL-COA/OXYGEN-MOLECULE//CROTONYL-COA/HYDROGEN-PEROXIDE.60.
   oxygen + butanoyl-CoA => crotonyl-CoA + hydrogen peroxide  (cytosol)
   Genes: G_PHVUL.010G076000 [PHVUL.010G076000] or G_PHVUL.003G222800 [PHVUL.003G222800] or G_PHVUL.009G116400 [PHVUL.009G116400] or G_PHVUL.011G116000 [PHVUL.011G116000] or G_PHVUL.004G026801 [PHVUL.004G026801] or G_PHVUL.006G061950 [PHVUL.006G061950] or G_PHVUL.002G056700 [PHVUL.002G056700] or G_PHVUL.002G254300 [PHVUL.002G254300] or G_PHVUL.002G254200 [PHVUL.002G254200]

279. TRANSENOYLCOARED-RXN-BUTYRYL-COA/NADP//CROTONYL-COA/NADPH/PROTON.44.
   H+ + NADPH + crotonyl-CoA => NADP+ + butanoyl-CoA  (cytosol)
   Genes: G_PHVUL.008G208700 [PHVUL.008G208700]

280. RXN-10745-NADH/PROTON/OXYGEN-MOLECULE//HYDROGEN-PEROXIDE/NAD.51.
   H+ + NADH + oxygen => NAD+ + hydrogen peroxide  (cytosol)
   Genes: G_PHVUL.003G106301 [PHVUL.003G106301] or G_PHVUL.003G184900 [PHVUL.003G184900] or G_PHVUL.009G224100 [PHVUL.009G224100] or G_PHVUL.009G159200 [PHVUL.009G159200] or G_PHVUL.008G100700 [PHVUL.008G100700] or G_PHVUL.007G196800 [PHVUL.007G196800] or G_PHVUL.006G090200 [PHVUL.006G090200] or G_PHVUL.002G160700 [PHVUL.002G160700] or G_PHVUL.002G293700 [PHVUL.002G293700] or G_PHVUL.002G279700 [PHVUL.002G279700]

281. RXN-11469-CPD-7727/WATER//CPD-693/ALPHA-GLUCOSE/PROTON.45.
   H2O + beta-D-glucopyranosyl abscisate => H+ + alpha-D-glucopyranose + 2-cis-abscisate  (cytosol)

282. RXN-8773-XYLITOL/NADP//BETA-D-XYLOSE/NADPH/PROTON.41.
   NADP+ + xylitol <=> H+ + NADPH + beta-D-xylopyranose  (cytosol)
   Genes: G_PHVUL.008G091300 [PHVUL.008G091300]

283. RXN-14503-CPD-15377//BETA-D-XYLOSE.25.
   aldehydo-D-xylose <=> beta-D-xylopyranose  (cytosol)

284. RXN-14503
   aldehydo-D-xylose <=> D-xylopyranose  (cytosol)

285. (Z)-2-methylureidoacrylate peracid amidohydrolase (RXN-12895), EC 3.5.1.110
   H+ + H2O + (Z)-2-methylureidoacrylate peracid => CO2 + ammonium + (Z)-2-methyl-peroxyaminoacrylate  (cytosol)
   Genes: G_PHVUL.010G147700 [PHVUL.010G147700] or G_PHVUL.010G147800 [PHVUL.010G147800]
   Rhea 42621; KEGG R09950

286. 4.2.1.61-RXN (_4.2.1.61-RXN), EC 2.3.1.85, 2.3.1.86, 4.2.1.59
   a (3R)-3-hydroxyhexadecanoyl-[acp] => H2O + a (2E)-hexadec-2-enoyl-[acp]  (cytosol)
   Genes: G_PHVUL.002G207600 [PHVUL.002G207600] or G_PHVUL.006G207200 [PHVUL.006G207200]
   KEGG R04462

287. RXN-14024-DCTP/WATER//DCMP/Pi/PROTON.27.
   2 H2O + dCTP => 2 H+ + 2 phosphate + dCMP  (cytosol)
   Genes: G_PHVUL.002G120700 [PHVUL.002G120700] or G_PHVUL.002G084900 [PHVUL.002G084900] or G_PHVUL.006G017211 [PHVUL.006G017211] or G_PHVUL.001G096900 [PHVUL.001G096900] or G_PHVUL.001G100100 [PHVUL.001G100100] or G_PHVUL.001G099900 [PHVUL.001G099900] or G_PHVUL.004G077550 [PHVUL.004G077550] or G_PHVUL.003G279000 [PHVUL.003G279000] or G_PHVUL.003G202500 [PHVUL.003G202500]

288. ATP diphosphohydrolase (APYRASE-RXN), EC 3.6.1.5
   2 H2O + ATP => 2 H+ + 2 phosphate + AMP  (cytosol)
   Genes: G_PHVUL.002G120700 [PHVUL.002G120700] or G_PHVUL.002G084900 [PHVUL.002G084900] or G_PHVUL.006G017211 [PHVUL.006G017211] or G_PHVUL.001G096900 [PHVUL.001G096900] or G_PHVUL.001G100100 [PHVUL.001G100100] or G_PHVUL.001G099900 [PHVUL.001G099900] or G_PHVUL.004G077550 [PHVUL.004G077550] or G_PHVUL.003G279000 [PHVUL.003G279000] or G_PHVUL.003G202500 [PHVUL.003G202500]
   Rhea 20988; KEGG R00085

289. aryl-aldehyde:oxygen oxidoreductase (RXN-8088), EC 1.2.3.9
   H2O + oxygen + benzaldehyde => H+ + benzoate + hydrogen peroxide  (cytosol)
   Genes: G_PHVUL.002G066900 [PHVUL.002G066900] or G_PHVUL.002G311300 [PHVUL.002G311300] or G_PHVUL.006G098100 [PHVUL.006G098100] or G_PHVUL.001G009200 [PHVUL.001G009200] or G_PHVUL.004G168600 [PHVUL.004G168600] or G_PHVUL.008G210000 [PHVUL.008G210000] or G_PHVUL.008G209900 [PHVUL.008G209900] or G_PHVUL.L001845 [PHVUL.L001845] or G_PHVUL.009G171700 [PHVUL.009G171700] or G_PHVUL.009G014800 [PHVUL.009G014800] or G_PHVUL.009G014900 [PHVUL.009G014900]
   KEGG R01489

290. HOMOSERDEHYDROG-RXN-HOMO-SER/NAD//L-ASPARTATE-SEMIALDEHYDE/NADH/PROTON.51.
   H+ + NADH + L-aspartate 4-semialdehyde => NAD+ + L-homoserine  (cytosol)
   Genes: G_PHVUL.011G012000 [PHVUL.011G012000] or G_PHVUL.L003537 [PHVUL.L003537] or G_PHVUL.001G265600 [PHVUL.001G265600]

291. DIACYLGLYKIN-RXN-ATP/CPD-17375//CPD-17373/ADP/PROTON.36.
   ATP + 1-[18-hydroxyoeoyl]-2-[18-hydroxy-linoleoyl]-sn-glycerol => H+ + ADP + 1-[18-hydroxyoeoyl]-2-[18-hydroxy-lioleoyl]-sn-glycerol 3-phosphate  (cytosol)
   Genes: G_PHVUL.003G185800 [PHVUL.003G185800] or G_PHVUL.003G149800 [PHVUL.003G149800] or G_PHVUL.009G206100 [PHVUL.009G206100] or G_PHVUL.009G206200 [PHVUL.009G206200] or G_PHVUL.005G108700 [PHVUL.005G108700] or G_PHVUL.005G101800 [PHVUL.005G101800] or G_PHVUL.011G155800 [PHVUL.011G155800] or G_PHVUL.011G101750 [PHVUL.011G101750] or G_PHVUL.011G110600 [PHVUL.011G110600] or G_PHVUL.008G012000 [PHVUL.008G012000] or G_PHVUL.008G058100 [PHVUL.008G058100] or G_PHVUL.001G097601 [PHVUL.001G097601] or G_PHVUL.002G276700 [PHVUL.002G276700]

292. GALACTONOLACTONE-DEHYDROGENASE-RXN-CPD-330/Oxidized-CycA1-cytochromes//ASCORBATE/Reduced-CycA1-cytochromes/PROTON.79.
   L-galactono-1,4-lactone + 2 an oxidized CycA1 cytochrome => 3 H+ + 2 a reduced CycA1 cytochrome + L-ascorbate  (cytosol)
   Genes: G_PHVUL.007G247900 [PHVUL.007G247900]

293. RXN-13329
   H+ + H2O + 2-iminoacetate => ammonium + glyoxylate  (cytosol)
   Rhea 33348; KEGG R10245

294. PYRUVATE-DECARBOXYLASE-RXN-GLYOX/PROTON//FORMALDEHYDE/CARBON-DIOXIDE.42.
   H+ + glyoxylate => CO2 + formaldehyde  (cytosol)
   Genes: G_PHVUL.010G078000 [PHVUL.010G078000] or G_PHVUL.008G095400 [PHVUL.008G095400] or G_PHVUL.006G177600 [PHVUL.006G177600]

295. RXN-4705-CPD-4563/WATER//BIOCHANIN-A/ALPHA-GLUCOSE/PROTON.49.
   H2O + biochanin A-7-O-glucoside => H+ + alpha-D-glucopyranose + biochanin-A  (cytosol)

296. rxn12188 (RXN0-5186), EC 3.1.3.-
   H2O + beta-D-fructofuranose 1-phosphate => phosphate + beta-D-fructofuranose  (cytosol)
   Genes: G_PHVUL.002G257400 [PHVUL.002G257400] or G_PHVUL.002G004200 [PHVUL.002G004200] or G_PHVUL.002G004300 [PHVUL.002G004300] or G_PHVUL.001G078300 [PHVUL.001G078300] or G_PHVUL.009G221900 [PHVUL.009G221900] or G_PHVUL.009G169900 [PHVUL.009G169900] or G_PHVUL.003G126200 [PHVUL.003G126200]
   Rhea 35604

297. GLUCOSYLCERAMIDASE-RXN-Glucosyl-acyl-sphingosines/WATER//N-Acylsphingosine/ALPHA-GLUCOSE.66.
   H2O + a beta-D-glucosyl-N-acylsphingosine => alpha-D-glucopyranose + a sphingosine ceramide  (cytosol)
   Genes: G_PHVUL.003G075400 [PHVUL.003G075400] or G_PHVUL.007G134300 [PHVUL.007G134300]

298. RXN-2962-S-HYDROXYMETHYLGLUTATHIONE/NAD//CPD-548/NADH/PROTON.52.
   NAD+ + S-(hydroxymethyl)glutathione => H+ + NADH + S-formylglutathione  (cytosol)
   Genes: G_PHVUL.007G154200 [PHVUL.007G154200] or G_PHVUL.001G167100 [PHVUL.001G167100]

299. RXN-7678-CPD-7016/NADP//CHLOROPHYLL-B/NADPH.35.
   NADPH + chlorophyll b => NADP+ + 71-hydroxychlorophyll a  (cytosol)
   Genes: G_PHVUL.011G185400 [PHVUL.011G185400] or G_PHVUL.004G163900 [PHVUL.004G163900]

300. GLUCOSYLCERAMIDASE-RXN-Glucosyl-acyl-sphingosines/WATER//N-Acylsphingosine/GLC.56.
   H2O + a beta-D-glucosyl-N-acylsphingosine => beta-D-glucopyranose + a sphingosine ceramide  (cytosol)
   Genes: G_PHVUL.003G075400 [PHVUL.003G075400] or G_PHVUL.007G134300 [PHVUL.007G134300]

301. linamarin-RXN (LINAMARIN-RXN)
   2-hydroxy-2-methylpropanenitrile + UDP-alpha-D-glucose => linamarin + UDP + H+  (cytosol)

302. RXN00000
   IAA-Val + H2O => L-valine + (indol-3-yl)acetate  (cytosol)

303. 3.5.5.1-RXN
   2-hydroxy-2-methylpropanenitrile + 2 H2O => 4-hydroxybutanoic acid + ammonium  (cytosol)

304. RXN-16469-DODECANOATE/ACP/ATP//Dodecanoyl-ACPs/AMP/PPI.45.
   ATP + a soluble [acyl-carrier protein] + laurate => AMP + diphosphate + a dodecanoyl-[acp]  (cytosol)
   Genes: G_PHVUL.009G058300 [PHVUL.009G058300] or G_PHVUL.011G056700 [PHVUL.011G056700]

305. ACYL-COA-HYDROLASE-RXN-CPD-10269/WATER//CPD-9245/CO-A/PROTON.38.
   H2O + palmitoleoyl-CoA => H+ + CoA + palmitoleate  (cytosol)
   Genes: G_PHVUL.010G098200 [PHVUL.010G098200] or G_PHVUL.010G093700 [PHVUL.010G093700] or G_PHVUL.010G148100 [PHVUL.010G148100] or G_PHVUL.003G058900 [PHVUL.003G058900] or G_PHVUL.009G160000 [PHVUL.009G160000] or G_PHVUL.008G263600 [PHVUL.008G263600] or G_PHVUL.008G073300 [PHVUL.008G073300] or G_PHVUL.008G065700 [PHVUL.008G065700] or G_PHVUL.008G050200 [PHVUL.008G050200]

306. RXN-7904-CPD-9245/ATP/CO-A//CPD-10269/AMP/PPI.37.
   ATP + CoA + palmitoleate => AMP + diphosphate + palmitoleoyl-CoA  (cytosol)
   Genes: G_PHVUL.010G148300 [PHVUL.010G148300] or G_PHVUL.003G036600 [PHVUL.003G036600] or G_PHVUL.003G010600 [PHVUL.003G010600] or G_PHVUL.009G124800 [PHVUL.009G124800] or G_PHVUL.011G020200 [PHVUL.011G020200] or G_PHVUL.011G049400 [PHVUL.011G049400] or G_PHVUL.008G115400 [PHVUL.008G115400] or G_PHVUL.008G163100 [PHVUL.008G163100] or G_PHVUL.007G054900 [PHVUL.007G054900] or G_PHVUL.007G212500 [PHVUL.007G212500] or G_PHVUL.006G005400 [PHVUL.006G005400] or G_PHVUL.006G057300 [PHVUL.006G057300] or G_PHVUL.006G005500 [PHVUL.006G005500] or G_PHVUL.002G164000 [PHVUL.002G164000] or G_PHVUL.002G297800 [PHVUL.002G297800]

307. THIOESTER-RXN-CPD-10269/WATER//CPD-9245/CO-A/PROTON.38.
   H2O + palmitoleoyl-CoA => H+ + CoA + palmitoleate  (cytosol)
   Genes: G_PHVUL.008G050200 [PHVUL.008G050200] or G_PHVUL.008G065700 [PHVUL.008G065700] or G_PHVUL.008G073300 [PHVUL.008G073300] or G_PHVUL.008G263600 [PHVUL.008G263600] or G_PHVUL.009G160000 [PHVUL.009G160000] or G_PHVUL.003G058900 [PHVUL.003G058900] or G_PHVUL.010G148100 [PHVUL.010G148100] or G_PHVUL.010G093700 [PHVUL.010G093700] or G_PHVUL.010G098200 [PHVUL.010G098200]

308. RXN-11696-HEXANAL/NAD//TRANS-2-HEXENAL/NADH/PROTON.41.
   H+ + NADH + (E)-2-hexenal => NAD+ + 1-hexanal  (cytosol)
   Genes: G_PHVUL.010G039100 [PHVUL.010G039100] or G_PHVUL.010G038200 [PHVUL.010G038200] or G_PHVUL.010G039300 [PHVUL.010G039300] or G_PHVUL.010G038800 [PHVUL.010G038800] or G_PHVUL.003G060300 [PHVUL.003G060300] or G_PHVUL.005G069200 [PHVUL.005G069200] or G_PHVUL.008G004400 [PHVUL.008G004400]

309. RXN-14535-HEXANAL/NADP//TRANS-2-HEXENAL/NADPH/PROTON.43.
   NADP+ + 1-hexanal <=> H+ + NADPH + (E)-2-hexenal  (cytosol)
   Genes: G_PHVUL.010G039200 [PHVUL.010G039200] or G_PHVUL.009G197800 [PHVUL.009G197800] or G_PHVUL.005G115400 [PHVUL.005G115400] or G_PHVUL.008G004400 [PHVUL.008G004400] or G_PHVUL.005G069200 [PHVUL.005G069200] or G_PHVUL.003G060300 [PHVUL.003G060300] or G_PHVUL.010G038800 [PHVUL.010G038800] or G_PHVUL.010G039300 [PHVUL.010G039300] or G_PHVUL.010G038200 [PHVUL.010G038200] or G_PHVUL.010G039100 [PHVUL.010G039100]

310. RXN-11696-HEXANAL/NADP//TRANS-2-HEXENAL/NADPH/PROTON.43.
   H+ + NADPH + (E)-2-hexenal => NADP+ + 1-hexanal  (cytosol)
   Genes: G_PHVUL.010G039100 [PHVUL.010G039100] or G_PHVUL.010G038200 [PHVUL.010G038200] or G_PHVUL.010G039300 [PHVUL.010G039300] or G_PHVUL.010G038800 [PHVUL.010G038800] or G_PHVUL.003G060300 [PHVUL.003G060300] or G_PHVUL.005G069200 [PHVUL.005G069200] or G_PHVUL.008G004400 [PHVUL.008G004400]

311. RXN-16426
   N-acetyl-D-glucosamine 1,6-bisphosphate + a phosphoacetylglucosamine mutase <=> a phosphorylated phosphoacetylglucosamine mutase + N-acetyl-alpha-D-glucosamine 1-phosphate  (cytosol)
   Genes: G_PHVUL.002G003600 [PHVUL.002G003600]

312. RXN-16425
   a phosphorylated phosphoacetylglucosamine mutase + N-acetyl-D-glucosamine 6-phosphate <=> N-acetyl-D-glucosamine 1,6-bisphosphate + a phosphoacetylglucosamine mutase  (cytosol)
   Genes: G_PHVUL.002G003600 [PHVUL.002G003600]

313. GAMMA-GLUTAMYLCYCLOTRANSFERASE-RXN-L-GAMMA-GLUTAMYLCYSTEINE//CYS/5-OXOPROLINE.43.
   gamma-L-glutamyl-L-cysteine => L-cysteine + 5-oxo-L-proline  (cytosol)
   Genes: G_PHVUL.009G103300 [PHVUL.009G103300] or G_PHVUL.008G163900 [PHVUL.008G163900]

314. RXN-6601-GLUTATHIONE/CYS//L-GAMMA-GLUTAMYLCYSTEINE/CYS-GLY.50.
   glutathione + L-cysteine => L-cysteinylglycine + gamma-L-glutamyl-L-cysteine  (cytosol)

315. ACYLACPSYNTH-RXN-STEARIC_ACID/ACP/ATP//Stearoyl-ACPs/AMP/PPI.44.
   ATP + stearate + a soluble [acyl-carrier protein] => AMP + diphosphate + a stearoyl-[acp]  (cytosol)
   Genes: G_PHVUL.003G051300 [PHVUL.003G051300] or G_PHVUL.001G265700 [PHVUL.001G265700]

316. 3-OXOACYL-ACP-SYNTH-RXN-Palmitoyl-ACPs/MALONYL-ACP/PROTON//3-oxo-stearoyl-ACPs/CARBON-DIOXIDE/ACP.74. (_3-OXOACYL-ACP-SYNTH-RXN-Palmitoyl-ACPs/MALONYL-ACP/PROTON//3-oxo-stearoyl-ACPs/CARBON-DIOXIDE/ACP.74.)
   H+ + a malonyl-[acp] + a palmitoyl-[acp] => CO2 + a soluble [acyl-carrier protein] + a 3-oxooctadecanoyl-[acp]  (cytosol)

317. ACYLACPSYNTH-RXN-PALMITATE/ACP/ATP//Palmitoyl-ACPs/AMP/PPI.42.
   ATP + palmitate + a soluble [acyl-carrier protein] => AMP + diphosphate + a palmitoyl-[acp]  (cytosol)
   Genes: G_PHVUL.003G051300 [PHVUL.003G051300] or G_PHVUL.001G265700 [PHVUL.001G265700]